Biosynthesis of nucleotide sugars - Kluyvera intermedia
KEGG pathway kie01250
Organism: Kluyvera intermedia (Prokaryotes > Bacteria > Enterobacteria > Kluyvera)
Derived from the reference map by orthology, which does not show that the pathway is active here.
Class: Pathway map

## UDP-MurNAc biosynthesis, Fru-6P => UDP-MurNAc (module M00995, complete in this genome)
Step 1: D-Fructose 6-phosphate => D-Glucosamine 6-phosphate. L-Glutamine + D-Fructose 6-phosphate <=> L-Glutamate + D-Glucosamine 6-phosphate (R00768, EC 2.6.1.16). Catalysed by glutamine---fructose-6-phosphate transaminase (isomerizing): glmS (NCTC12125_03778).
Step 2: D-Glucosamine 6-phosphate => alpha-D-Glucosamine 1-phosphate. alpha-D-Glucosamine 1-phosphate <=> D-Glucosamine 6-phosphate (R02060, EC 5.4.2.10). Catalysed by phosphoglucosamine mutase: glmM_2 (NCTC12125_04448).
Step 3: alpha-D-Glucosamine 1-phosphate => N-Acetyl-alpha-D-glucosamine 1-phosphate. Acetyl-CoA + alpha-D-Glucosamine 1-phosphate <=> CoA + N-Acetyl-alpha-D-glucosamine 1-phosphate (R05332, EC 2.3.1.157). Catalysed by bifunctional UDP-N-acetylglucosamine pyrophosphorylase / glucosamine-1-phosphate N-acetyltransferase: glmU_1 (NCTC12125_03776).
Step 4: N-Acetyl-alpha-D-glucosamine 1-phosphate => UDP-N-acetyl-alpha-D-glucosamine. UTP + N-Acetyl-alpha-D-glucosamine 1-phosphate <=> Diphosphate + UDP-N-acetyl-alpha-D-glucosamine (R00416, EC 2.7.7.23). Catalysed by bifunctional UDP-N-acetylglucosamine pyrophosphorylase / glucosamine-1-phosphate N-acetyltransferase: glmU_1.
Step 5: UDP-N-acetyl-alpha-D-glucosamine => UDP-N-acetyl-3-(1-carboxyvinyl)-D-glucosamine. Phosphoenolpyruvate + UDP-N-acetyl-alpha-D-glucosamine <=> UDP-N-acetyl-3-(1-carboxyvinyl)-D-glucosamine + Orthophosphate (R00660, EC 2.5.1.7). Catalysed by UDP-N-acetylglucosamine 1-carboxyvinyltransferase: murA (NCTC12125_04434).
Step 6: UDP-N-acetyl-3-(1-carboxyvinyl)-D-glucosamine => UDP-N-acetylmuramate. UDP-N-acetylmuramate + NAD+ <=> UDP-N-acetyl-3-(1-carboxyvinyl)-D-glucosamine + NADH + H+ (R03191, EC 1.3.1.98). Catalysed by UDP-N-acetylmuramate dehydrogenase: murB (NCTC12125_03540). Alternatively: UDP-N-acetylmuramate + NADP+ <=> UDP-N-acetyl-3-(1-carboxyvinyl)-D-glucosamine + NADPH + H+ (R03192, EC 1.3.1.98). Catalysed by UDP-N-acetylmuramate dehydrogenase: murB.

## ADP-LDmanHep biosynthesis, sedoheptulose-7P => ADP-LDmanHep (module M00064, complete in this genome)
Step 1: Sedoheptulose 7-phosphate <=> D-glycero-beta-D-manno-Heptose 7-phosphate (R05645, EC 5.3.1.28). Catalysed by D-sedoheptulose 7-phosphate isomerase: gmhA (NCTC12125_02799).
Step 2: D-glycero-beta-D-manno-Heptose 7-phosphate => D-glycero-beta-D-manno-Heptose 1,7-bisphosphate. ATP + D-glycero-beta-D-manno-Heptose 7-phosphate <=> ADP + D-glycero-beta-D-manno-Heptose 1,7-bisphosphate (R05646, EC 2.7.1.167). Catalysed by D-beta-D-heptose 7-phosphate kinase / D-beta-D-heptose 1-phosphate adenosyltransferase: hldE (NCTC12125_04562).
Step 3: D-glycero-beta-D-manno-Heptose 1,7-bisphosphate => D-glycero-beta-D-manno-Heptose 1-phosphate. D-glycero-beta-D-manno-Heptose 1,7-bisphosphate + H2O <=> D-glycero-beta-D-manno-Heptose 1-phosphate + Orthophosphate (R05647, EC 3.1.3.82). Catalysed by D-glycero-D-manno-heptose 1,7-bisphosphate phosphatase: gmhB (NCTC12125_02823).
Step 4: D-glycero-beta-D-manno-Heptose 1-phosphate => ADP-D-glycero-beta-D-manno-heptose. ATP + D-glycero-beta-D-manno-Heptose 1-phosphate <=> Diphosphate + ADP-D-glycero-beta-D-manno-heptose (R05644, EC 2.7.7.70). Catalysed by D-beta-D-heptose 7-phosphate kinase / D-beta-D-heptose 1-phosphate adenosyltransferase: hldE.
Step 5: ADP-D-glycero-beta-D-manno-heptose <=> ADP-L-glycero-beta-D-manno-heptose (R05176, EC 5.1.3.20). Catalysed by ADP-L-glycero-D-manno-heptose 6-epimerase: hldD (NCTC12125_03942).

## CMP-KDO biosynthesis, ribulose-5P => CMP-KDO (module M00063, complete in this genome)
Step 1: D-Ribulose 5-phosphate => D-Arabinose 5-phosphate. D-Arabinose 5-phosphate <=> D-Ribulose 5-phosphate (R01530, EC 5.3.1.13). Catalysed by arabinose-5-phosphate isomerase: kdsD (NCTC12125_04426).
Step 2: D-Arabinose 5-phosphate => 3-Deoxy-D-manno-octulosonate 8-phosphate. 3-Deoxy-D-manno-octulosonate 8-phosphate + Orthophosphate <=> Phosphoenolpyruvate + D-Arabinose 5-phosphate + H2O (R03254, EC 2.5.1.55). Catalysed by 2-dehydro-3-deoxyphosphooctonate aldolase (KDO 8-P synthase): kdsA (NCTC12125_01073).
Step 3: 3-Deoxy-D-manno-octulosonate 8-phosphate => 3-Deoxy-D-manno-octulosonate. 3-Deoxy-D-manno-octulosonate 8-phosphate + H2O <=> 3-Deoxy-D-manno-octulosonate + Orthophosphate (R03350, EC 3.1.3.45). Catalysed by 3-deoxy-D-manno-octulosonate 8-phosphate phosphatase (KDO 8-P phosphatase): kdsC (NCTC12125_04425).
Step 4: 3-Deoxy-D-manno-octulosonate => CMP-3-deoxy-D-manno-octulosonate. CTP + 3-Deoxy-D-manno-octulosonate <=> Diphosphate + CMP-3-deoxy-D-manno-octulosonate (R03351, EC 2.7.7.38). Catalysed by 3-deoxy-manno-octulosonate cytidylyltransferase (CMP-KDO synthetase): kdsB (NCTC12125_02038).

## Und-P-alpha-L-Ara4N biosynthesis, UDP-Glc => UDP-L-Ara4FN => Und-P-alpha-L-Ara4N (module M00761, complete in this genome)
Step 1: UDP-glucose => UDP-glucuronate. UDP-glucose + H2O + 2 NAD+ <=> UDP-glucuronate + 2 NADH + 2 H+ (R00286, EC 1.1.1.22). Catalysed by UDPglucose 6-dehydrogenase: ugd (NCTC12125_00640).
Step 2: UDP-glucuronate => UDP-L-Ara4O. UDP-glucuronate + NAD+ <=> UDP-L-Ara4O + CO2 + NADH + H+ (R07658, EC 1.1.1.305). Catalysed by UDP-4-amino-4-deoxy-L-arabinose formyltransferase / UDP-glucuronic acid dehydrogenase (UDP-4-keto-hexauronic acid decarboxylating): arnA (NCTC12125_04155).
Step 3: UDP-L-Ara4O => UDP-L-Ara4N. UDP-L-Ara4O + L-Glutamate <=> UDP-L-Ara4N + 2-Oxoglutarate (R07659, EC 2.6.1.87). Catalysed by UDP-4-amino-4-deoxy-L-arabinose-oxoglutarate aminotransferase: arnB_2 (NCTC12125_04153).
Step 4: UDP-L-Ara4N => UDP-L-Ara4FN. 10-Formyltetrahydrofolate + UDP-L-Ara4N <=> Tetrahydrofolate + UDP-L-Ara4FN (R07660, EC 2.1.2.13). Catalysed by UDP-4-amino-4-deoxy-L-arabinose formyltransferase / UDP-glucuronic acid dehydrogenase (UDP-4-keto-hexauronic acid decarboxylating): arnA.
Step 5: UDP-L-Ara4FN => Undecaprenyl phosphate alpha-L-Ara4FN. UDP-L-Ara4FN + di-trans,poly-cis-Undecaprenyl phosphate <=> Undecaprenyl phosphate alpha-L-Ara4FN + UDP (R07661, EC 2.4.2.53). Catalysed by undecaprenyl-phosphate 4-deoxy-4-formamido-L-arabinose transferase: arnC (NCTC12125_04154).
Step 6: Undecaprenyl phosphate alpha-L-Ara4FN => Undecaprenyl phosphate alpha-L-Ara4N. Undecaprenyl phosphate alpha-L-Ara4FN + H2O <=> Undecaprenyl phosphate alpha-L-Ara4N + Formate (R07662, EC 3.5.1.-). Catalysed by undecaprenyl phosphate-alpha-L-ara4FN deformylase: arnD (NCTC12125_04156).

## dTDP-L-Rha biosynthesis, Glc-1P => dTDP-L-Rha (module M00793, complete in this genome)
Step 1: D-Glucose 1-phosphate => dTDP-glucose. dTTP + D-Glucose 1-phosphate <=> Diphosphate + dTDP-glucose (R02328, EC 2.7.7.24). Catalysed by glucose-1-phosphate thymidylyltransferase: rmlA (NCTC12125_00621), rmlA2 (NCTC12125_03608).
Step 2: dTDP-glucose => dTDP-4-oxo-6-deoxy-D-glucose. dTDP-glucose <=> dTDP-4-oxo-6-deoxy-D-glucose + H2O (R06513, EC 4.2.1.46). Catalysed by dTDP-glucose 4,6-dehydratase: rfbB_1 (NCTC12125_00619), rffG (NCTC12125_03609).
Step 3: dTDP-4-oxo-6-deoxy-D-glucose <=> dTDP-4-dehydro-beta-L-rhamnose (R06514, EC 5.1.3.13). Catalysed by dTDP-4-dehydrorhamnose 3,5-epimerase: rfbC (NCTC12125_00622).
Step 4: dTDP-4-dehydro-beta-L-rhamnose => dTDP-L-rhamnose. dTDP-L-rhamnose + NADP+ <=> dTDP-4-dehydro-beta-L-rhamnose + NADPH + H+ (R02777, EC 1.1.1.133). Catalysed by dTDP-4-dehydrorhamnose reductase: rfbD (NCTC12125_00620).

## CDP-Abe biosynthesis, Glc-1P => CDP-Abe (module M01030, complete in this genome)
Step 1: D-Glucose 1-phosphate => CDP-glucose. CTP + D-Glucose 1-phosphate <=> Diphosphate + CDP-glucose (R00956, EC 2.7.7.33). Catalysed by glucose-1-phosphate cytidylyltransferase: rfbF (NCTC12125_00624).
Step 2: CDP-glucose => CDP-4-dehydro-6-deoxy-D-glucose. CDP-glucose <=> CDP-4-dehydro-6-deoxy-D-glucose + H2O (R02426, EC 4.2.1.45). Catalysed by CDP-glucose 4,6-dehydratase: rfbG_2 (NCTC12125_00626).
Step 3: CDP-4-dehydro-6-deoxy-D-glucose => CDP-4-dehydro-3,6-dideoxy-D-glucose. CDP-4-dehydro-3,6-dideoxy-D-glucose + NAD+ + H2O <=> CDP-4-dehydro-6-deoxy-D-glucose + NADH + H+ (R03391, EC 1.17.1.1). Catalysed by CDP-4-dehydro-6-deoxyglucose reductase, E3: ascD_2 (NCTC12125_00623); CDP-4-dehydro-6-deoxyglucose reductase, E1: btrR (NCTC12125_00627). Alternatively: CDP-4-dehydro-3,6-dideoxy-D-glucose + NADP+ + H2O <=> CDP-4-dehydro-6-deoxy-D-glucose + NADPH + H+ (R03392, EC 1.17.1.1). Catalysed by CDP-4-dehydro-6-deoxyglucose reductase, E3: ascD_2; CDP-4-dehydro-6-deoxyglucose reductase, E1: btrR.
Step 4: CDP-4-dehydro-3,6-dideoxy-D-glucose => CDP-abequose. Reaction R08711. No gene is listed for this step.

## dTDP-D-Fuc4NAc biosynthesis, Glc-1P => dTDP-D-Fuc4NAc (module M01025, complete in this genome)
Step 1: D-Glucose 1-phosphate => dTDP-glucose. Reaction R02328 (rmlA, rmlA2), as in step 1 of module M00793.
Step 2: dTDP-glucose => dTDP-4-oxo-6-deoxy-D-glucose. Reaction R06513 (rfbB_1, rffG), as in step 2 of module M00793.
Step 3: dTDP-4-oxo-6-deoxy-D-glucose => dTDP-4-amino-4,6-dideoxy-D-galactose. dTDP-4-amino-4,6-dideoxy-D-galactose + 2-Oxoglutarate <=> dTDP-4-oxo-6-deoxy-D-glucose + L-Glutamate (R04438, EC 2.6.1.59). Catalysed by dTDP-4-amino-4,6-dideoxygalactose transaminase: arnB_1 (NCTC12125_03606).
Step 4: dTDP-4-amino-4,6-dideoxy-D-galactose => dTDP-4-acetamido-4,6-dideoxy-alpha-D-galactose. Acetyl-CoA + dTDP-4-amino-4,6-dideoxy-D-galactose <=> CoA + dTDP-4-acetamido-4,6-dideoxy-alpha-D-galactose (R10142, EC 2.3.1.210). Catalysed by dTDP-4-amino-4,6-dideoxy-D-galactose acyltransferase: NCTC12125_03607.

## UDP-Glc biosynthesis, Glc => UDP-Glc (module M00549, complete in this genome)
Step 1: alpha-D-Glucose => alpha-D-Glucose 6-phosphate. ATP + alpha-D-Glucose <=> ADP + alpha-D-Glucose 6-phosphate (R01786, EC 2.7.1.2). Catalysed by glucokinase: glk (NCTC12125_00320).
Step 2: alpha-D-Glucose 6-phosphate => D-Glucose 1-phosphate. D-Glucose 1-phosphate <=> alpha-D-Glucose 6-phosphate (R00959, EC 5.4.2.2). Catalysed by phosphoglucomutase: pgm (NCTC12125_02295).
Step 3: D-Glucose 1-phosphate => UDP-glucose. UTP + D-Glucose 1-phosphate <=> Diphosphate + UDP-glucose (R00289, EC 2.7.7.9). Catalysed by UTP--glucose-1-phosphate uridylyltransferase: galF (NCTC12125_00617), galU_1 (NCTC12125_01107), galU_2 (NCTC12125_02752).

## GDP-Man biosynthesis, Fru-6P => GDP-Man (module M01000, complete in this genome)
Step 1: D-Fructose 6-phosphate <=> D-Mannose 6-phosphate. D-Mannose 6-phosphate <=> D-Fructose 6-phosphate (R00772, EC 5.3.1.8). Catalysed by mannose-6-phosphate isomerase: manA (NCTC12125_01458).
Step 2: D-Mannose 6-phosphate <=> D-Mannose 1-phosphate (R01818, EC 5.4.2.8). Catalysed by phosphomannomutase: algC (NCTC12125_00611), glmM_1 (NCTC12125_00636).
Step 3: D-Mannose 1-phosphate => GDP-mannose. GTP + D-Mannose 1-phosphate <=> Diphosphate + GDP-mannose (R00885, EC 2.7.7.13). Catalysed by mannose-1-phosphate guanylyltransferase: manC1 (NCTC12125_00610), rfbM (NCTC12125_00634).

## UDP-Gal biosynthesis, Gal => UDP-Gal (module M00554, complete in this genome)
Step 1: alpha-D-Galactose => alpha-D-Galactose 1-phosphate. ATP + alpha-D-Galactose <=> ADP + alpha-D-Galactose 1-phosphate (R01092, EC 2.7.1.6). Catalysed by galactokinase: galK (NCTC12125_02233).
Step 2: alpha-D-Galactose 1-phosphate => UDP-alpha-D-galactose. UDP-glucose + alpha-D-Galactose 1-phosphate <=> D-Glucose 1-phosphate + UDP-alpha-D-galactose (R00955, EC 2.7.7.12). Catalysed by UDPglucose--hexose-1-phosphate uridylyltransferase: galT (NCTC12125_02232).

## GDP-L-Fuc biosynthesis, GDP-Man => GDP-L-Fuc (module M01016, complete in this genome)
Step 1: GDP-mannose => GDP-4-dehydro-6-deoxy-D-mannose. GDP-mannose <=> GDP-4-dehydro-6-deoxy-D-mannose + H2O (R00888, EC 4.2.1.47). Catalysed by GDPmannose 4,6-dehydratase: gmd (NCTC12125_00606).
Step 2: GDP-4-dehydro-6-deoxy-D-mannose => GDP-L-fucose. GDP-L-fucose + NADP+ <=> GDP-4-dehydro-6-deoxy-D-mannose + NADPH + H+ (R05692, EC 1.1.1.271). Catalysed by GDP-L-fucose synthase: fcl (NCTC12125_00607).

## UDP-ManNAcA biosynthesis, UDP-GlcNAc => UDP-ManNAcA (module M01014, complete in this genome)
Step 1: UDP-N-acetyl-alpha-D-glucosamine <=> UDP-N-acetyl-D-mannosamine (R00420, EC 5.1.3.14). Catalysed by UDP-N-acetylglucosamine 2-epimerase (non-hydrolysing): wecB (NCTC12125_03611).
Step 2: UDP-N-acetyl-D-mannosamine => UDP-N-acetyl-D-mannosaminouronate. UDP-N-acetyl-D-mannosamine + 2 NAD+ + H2O <=> UDP-N-acetyl-D-mannosaminouronate + 2 NADH + 2 H+ (R03317, EC 1.1.1.336). Catalysed by UDP-N-acetyl-D-mannosaminuronic acid dehydrogenase: ywqF (NCTC12125_03610).

## GDP-DDmanHep biosynthesis, sedoheptulose-7P => GDP-DDmanHep (module M01028, partly present)
Step 1: Sedoheptulose 7-phosphate <=> D-glycero-alpha-D-manno-Heptose 7-phosphate (R09769, EC 5.3.1.28). Catalysed by D-sedoheptulose 7-phosphate isomerase: gmhA.
Step 2: D-glycero-alpha-D-manno-Heptose 7-phosphate => D-glycero-alpha-D-manno-Heptose 1,7-bisphosphate. Reaction R09770. No gene is listed for this step.
Step 3: D-glycero-alpha-D-manno-Heptose 1,7-bisphosphate => D-glycero-alpha-D-manno-Heptose 1-phosphate. D-glycero-alpha-D-manno-Heptose 1,7-bisphosphate + H2O <=> D-glycero-alpha-D-manno-Heptose 1-phosphate + Orthophosphate (R09771, EC 3.1.3.83). Catalysed by D-glycero-D-manno-heptose 1,7-bisphosphate phosphatase: gmhB.
Step 4: D-glycero-alpha-D-manno-Heptose 1-phosphate => GDP-D-glycero-alpha-D-manno-heptose. Reaction R09772. No gene is listed for this step.

## Further reactions
- 1,6-Anhydro-N-acetyl-beta-muramate => N-Acetylmuramic acid 6-phosphate. ATP + 1,6-Anhydro-N-acetyl-beta-muramate + H2O <=> ADP + N-Acetylmuramic acid 6-phosphate (R12755, EC 2.7.1.170). Catalysed by anhydro-N-acetylmuramic acid kinase: anmK (NCTC12125_01486).
- N-Acetyl-D-glucosamine => N-Acetyl-D-glucosamine 6-phosphate. ATP + N-Acetyl-D-glucosamine <=> ADP + N-Acetyl-D-glucosamine 6-phosphate (R01201, EC 2.7.1.59). Catalysed by N-acetylglucosamine kinase: nagK (NCTC12125_01780).
- UDP-glucose <=> UDP-alpha-D-galactose (R00291, EC 5.1.3.2). Catalysed by UDP-glucose 4-epimerase: galE (NCTC12125_02231).
- D-Glucose 1-phosphate => ADP-glucose. ATP + D-Glucose 1-phosphate <=> Diphosphate + ADP-glucose (R00948, EC 2.7.7.27). Catalysed by glucose-1-phosphate adenylyltransferase: glgC (NCTC12125_04221).
- alpha-D-Glucose 6-phosphate <=> D-Fructose 6-phosphate (R13199, EC 5.3.1.9). Catalysed by glucose-6-phosphate isomerase: pgi (NCTC12125_03471).
- D-Fructose => D-Fructose 6-phosphate. ATP + D-Fructose <=> ADP + D-Fructose 6-phosphate (R00760, EC 2.7.1.4). Catalysed by fructokinase: NCTC12125_00054, mak_1 (NCTC12125_00697), mak_2 (NCTC12125_02659).

## Modules complete in this genome
- CMP-KDO biosynthesis, ribulose-5P => CMP-KDO (M00063)
- ADP-LDmanHep biosynthesis, sedoheptulose-7P => ADP-LDmanHep (M00064)
- UDP-Glc biosynthesis, Glc => UDP-Glc (M00549)
- Und-P-alpha-L-Ara4N biosynthesis, UDP-Glc => UDP-L-Ara4FN => Und-P-alpha-L-Ara4N (M00761)
- UDP-Gal biosynthesis, Gal => UDP-Gal (M00554)
- dTDP-L-Rha biosynthesis, Glc-1P => dTDP-L-Rha (M00793)
- UDP-GlcNAc biosynthesis, prokaryotes, Fru-6P => UDP-GlcNAc (M00909)
- UDP-MurNAc biosynthesis, Fru-6P => UDP-MurNAc (M00995)
- GDP-L-Fuc biosynthesis, GDP-Man => GDP-L-Fuc (M01016)
- CDP-Abe biosynthesis, Glc-1P => CDP-Abe (M01030)
- UDP-ManNAcA biosynthesis, UDP-GlcNAc => UDP-ManNAcA (M01014)
- dTDP-D-Fuc4NAc biosynthesis, Glc-1P => dTDP-D-Fuc4NAc (M01025)
- GDP-Man biosynthesis, Fru-6P => GDP-Man (M01000)
